Cardiolipin Biosynthesis CL(8:0/10:0/i-13:0/i-19:0) (SMP0228392)

Organism: Homo sapiens
Category: Metabolite Pathway / Metabolic

Summary
Cardiolipin (CL) is an important component of the inner mitochondrial membrane where it constitutes about 20% of the total lipid composition. It is essential for the optimal function of numerous enzymes that are involved in mitochondrial energy metabolism (Wikipedia). Cardiolipin biosynthesis occurs mainly in the mitochondria, but there also exists an alternative synthesis route for CDP-diacylglycerol that takes place in the endoplasmic reticulum. This second route may supplement this pathway. All membrane-localized enzymes are coloured dark green in the image. First, dihydroxyacetone phosphate (or glycerone phosphate) from glycolysis is used by the cytosolic enzyme glycerol-3-phosphate dehydrogenase [NAD(+)] to synthesize sn-glycerol 3-phosphate. Second, the mitochondrial outer membrane enzyme glycerol-3-phosphate acyltransferase esterifies an acyl-group to the sn-1 position of sn-glycerol 3-phosphate to form 1-acyl-sn-glycerol 3-phosphate (lysophosphatidic acid or LPA). Third, the enzyme 1-acyl-sn-glycerol-3-phosphate acyltransferase converts LPA into phosphatidic acid (PA or 1,2-diacyl-sn-glycerol 3-phosphate) by esterifying an acyl-group to the sn-2 position of the glycerol backbone. PA is then transferred to the inner mitochondrial membrane to continue cardiolipin synthesis. Fourth, magnesium-dependent phosphatidate cytidylyltransferase catalyzes the conversion of PA into CDP-diacylglycerol. Fifth, CDP-diacylglycerol--glycerol-3-phosphate 3-phosphatidyltransferase synthesizes phosphatidylglycerophosphate (PGP). Sixth, phosphatidylglycerophosphatase and protein-tyrosine phosphatase dephosphorylates PGP to form phosphatidylglycerol (PG). Last, cardiolipin synthase catalyzes the synthesis of cardiolipin by transferring a phosphatidyl group from a second CDP-diacylglycerol to PG. It requires a divalent metal cation cofactor.

Reactions among these elements
1. Dihydroxyacetone phosphate + NADH => Glycerol 3-phosphate + NAD; catalyst: Glycerol-3-phosphate dehydrogenase [NAD(+)], cytoplasmic (GPD1)
2. Octanoyl-CoA + Glycerol 3-phosphate => Coenzyme A + LysoPA(8:0/0:0); catalyst: Glycerol-3-phosphate acyltransferase (GPAM)

Proteins
Glycerol-3-phosphate dehydrogenase [NAD(+)], cytoplasmic (GPD1, P21695); 1-Acyl-sn-glycerol-3-phosphate acyltransferase epsilon (AGPAT5, Q9NUQ2); Phosphatidate cytidylyltransferase 2 (CDS2, O95674); CDP-diacylglycerol--glycerol-3-phosphate 3-phosphatidyltransferase, mitochondrial (PGS1, Q32NB8); Phosphatidylglycerophosphatase and protein-tyrosine phosphatase 1 (PTPMT1, Q8WUK0); Cardiolipin synthase (CRLS1, Q9UJA2); Glycerol-3-phosphate acyltransferase

Genes in the diagram
GPAM

Metabolites
CDP-DG(i-13:0/i-19:0); Coenzyme A; Cytidine monophosphate; Cytidine triphosphate; Decanoyl-CoA; Dihydroxyacetone phosphate; Glycerol 3-phosphate; Hydrogen Ion; LysoPA(8:0/0:0); NAD; NADH; Octanoyl-CoA; PA(8:0/10:0); PG(16:0/16:0); Phosphate; Pyrophosphate; Water

References
PMID 16678169, PMID 21173190, PMID 22409430, PMID 16460752, PMID 24549054, PMID 7772607, PMID 14702039, PMID 17974005